Glutathione metabolism in Homo sapiens
Subsystem of blankName (saracardoso/Metabolic_Models), a genome-scale metabolic model of Homo sapiens. It holds 17 reactions and 33 genes.

1. MAR03933, EC 1.1.1.284
   formylglutathione + H+ + NADH <=> hydroxymethylglutathione + NAD+  (cytosol)
   Genes: ADH5
   Evidence: PMID 18288723

2. MAR03937, EC 3.1.2.12
   formylglutathione + H2O => formate + GSH + H+  (cytosol)
   Genes: ESD
   Evidence: PMID 18288723

3. MAR04116, EC 1.11.1.9, 1.11.1.15
   2 GSH + H2O2 => GSSG + 2 H2O  (cytosol)
   Genes: GPX7 or PRDX1 or PRDX6 or PRDX5 or GPX8 or PRDX3 or GPX4 or PRDX2 or GPX2 or GPX6 or GPX3 or GPX5 or GPX1
   Evidence: PMID 12427732, 2229017, 25178, 28781, 4209402, 6882790, 7437054 Closed in the default model.

4. MAR03868, EC 1.8.1.7
   GSSG + H+ + NADH => 2 GSH + NAD+  (cytosol)
   Genes: GSR
   Evidence: PMID 10781871, 12821209, 237878, 31912, 4380255, 8981046, 9621574

5. MAR04175, EC 2.3.2.2, 3.4.11.4
   GSH + H2O => cys-gly + glutamate  (cytosol)
   Genes: GGT5 or GGT1 or GGTLC2 or GGT7 or GGT2P or GGT6 or GGTLC3
   Evidence: PMID 1968061, 3511062 Closed in the default model.

6. MAR04328, EC 3.4.11.1, 3.4.11.2
   cys-gly + H2O => cysteine + glycine  (cytosol)
   Genes: LAP3 or NPEPPS or ANPEP
   Evidence: PMID 16189153, 9751082 Closed in the default model.

7. MAR04324, EC 6.3.2.2
   ATP + cysteine + glutamate => ADP + gamma-glutamyl-cysteine + H+ + Pi  (cytosol)
   Genes: GCLC and GCLM
   Evidence: PMID 10218110, 10978506

8. MAR04326, EC 6.3.2.3
   ATP + gamma-glutamyl-cysteine + glycine => ADP + GSH + H+ + Pi  (cytosol)
   Genes: GSS
   Evidence: PMID 10978506, 11080313, 2888673

9. MAR08769, EC 2.3.2.2
   alanine [cytosol] + GSH [cytosol] => (5-L-glutamyl)-L-amino acid [extracellular] + cys-gly [extracellular]
   Genes: GGT5 or GGT1 or GGTLC2 or GGT7 or GGT2P or GGTLC1 or GGT6

10. MAR08770, EC 2.3.2.4
   (5-L-glutamyl)-L-amino acid [extracellular] => 5-oxoproline [cytosol] + alanine [cytosol]
   Genes: GGCT or GGACT

11. MAR03889, EC 3.5.2.9
   5-oxoproline + ATP + 2 H2O => ADP + glutamate + H+ + Pi  (cytosol)
   Genes: OPLAH
   Evidence: PMID 10078874, 9516961 Closed in the default model.

12. MAR04329, EC 3.4.11.1, 3.4.11.2
   cys-gly + H2O => cysteine + glycine  (extracellular)
   Genes: LAP3 or NPEPPS or ANPEP
   Evidence: PMID 16189153, 9751082 Closed in the default model.

13. MAR04708, EC 2.3.2.4
   gamma-glutamyl-cysteine => 5-oxoproline + cysteine  (cytosol)
   Genes: GGCT or GGACT
   Evidence: PMID 6137189 Closed in the default model.

14. MAR04120, EC 1.11.1.9, 1.11.1.15
   2 GSH + H2O2 => GSSG + 2 H2O  (extracellular)
   Genes: GPX7 or PRDX1 or PRDX6 or PRDX5 or GPX8 or PRDX3 or GPX4 or PRDX2 or GPX2 or GPX6 or GPX3 or GPX5 or GPX1
   Evidence: PMID 12427732, 2229017, 25178, 28781, 4209402, 6882790, 7437054

15. MAR04176, EC 2.3.2.2, 3.4.11.4
   GSH + H2O => cys-gly + glutamate  (extracellular)
   Genes: GGT5 or GGT1 or GGTLC2 or GGT7 or GGT2P or GGT6 or GGTLC3
   Evidence: PMID 1968061, 3511062 Closed in the default model.

16. MAR03869, EC 1.8.1.7
   GSSG + H+ + NADH => 2 GSH + NAD+  (mitochondria)
   Genes: GSR
   Evidence: PMID 10781871, 12821209, 237878, 31912, 4380255, 8981046, 9621574

17. MAR04121, EC 1.11.1.9, 1.11.1.15
   2 GSH + H2O2 => GSSG + 2 H2O  (mitochondria)
   Genes: GPX7 or PRDX1 or PRDX6 or PRDX5 or GPX8 or PRDX3 or GPX4 or PRDX2 or GPX2 or GPX6 or GPX3 or GPX5 or GPX1
   Evidence: PMID 12427732, 2229017, 25178, 28781, 4209402, 6882790, 7437054 Closed in the default model.

Genes: GSR, OPLAH, ADH5, ESD, GPX7, PRDX1, PRDX6, PRDX5, GPX8, PRDX3, GPX4, PRDX2, GPX2, GPX6, GPX3, GPX5, GPX1, GGT5, GGT1, GGTLC2, GGT7, GGT2P, GGT6, GGTLC3, GCLC, GCLM, GSS, LAP3, NPEPPS, ANPEP, GGCT, GGACT, GGTLC1